One subsystem of AGORA2 Acinetobacter baumannii Ab33333, a genome-scale metabolic model of Acinetobacter baumannii Ab33333, version 2.01: 56 reactions and 30 genes.

- AMP + ATP ⇌ 2 ADP in the cytosol. Adenylate Kinase (EC 2.7.4.3), encoded by 1168590.3.2616_17.peg.
- AMP + triphosphate(5-) ⇌ ADP + Diphosphate in the cytosol. adenylate kinase (Inorganic triphosphate) (EC 2.7.4.3), encoded by W9K_RS17030.
- AMP + GTP ⇌ ADP + GDP in the cytosol. Adentylate Kinase (GTP) (EC 2.7.4.10, 2.7.4.4), encoded by 1168590.3.2616_17.peg.
- ATP → 3,5-cyclic AMP(1-) + Diphosphate in the cytosol. Adenylate Cyclase (EC 4.6.1.1), encoded by (W9K_RS13650 or W9K_RS08920) or (W9K_RS08920 or W9K_RS13650).
- ADPribose + H2O → AMP + 2 H+ + alpha-D-Ribose 5-phosphate in the cytosol. ADPribose Diphosphatase (EC 3.6.1.13), encoded by W9K_RS20620.
- L-aspartate + GTP + IMP → N6-(1,2-Dicarboxyethyl)-AMP + GDP + 2 H+ + phosphate in the cytosol. Adenylosuccinate Synthase (EC 6.3.4.4), encoded by 1168590.3.2416.peg.
- P(1),P(4)-bis(5-adenosyl) tetraphosphate(4-) + H2O → 2 ADP + 2 H+ in the cytosol. Ap4A hydrolase (EC 3.6.1.41), encoded by W9K_RS06635.
- H2O + adenosine 3,5-bismonophosphate(4-) → AMP + phosphate in the cytosol. 3, 5-Bisphosphate Nucleotidase (EC 3.1.3.7, 3.1.3.97), encoded by W9K_RS13695.
- ATP + CMP ⇌ ADP + CDP in the cytosol. Cytidylate Kinase (CMP) (EC 2.7.4.14, 2.7.4.25), encoded by W9K_RS13810.
- AMP + CTP ⇌ ADP + CDP in the cytosol. adenylate kinase (CTP), encoded by 1168590.3.2616_17.peg.
- ATP + CDP ⇌ ADP + CTP in the cytosol. Nucleoside-Diphosphate Kinase (ATP:CDP) (EC 2.7.4.6), encoded by W9K_RS19405.
- CTP + H2O + H+ → Ammonium + UTP in the cytosol. dCTP deaminase (EC 3.5.4.13), encoded by W9K_RS18235.
- ATP + Ammonium + UTP → ADP + CTP + 2 H+ + phosphate in the cytosol. CTP Synthase (NH3) (EC 6.3.4.2), encoded by W9K_RS12025.
- ATP + UDP ⇌ ADP + UTP in the cytosol. Nucleoside-Diphosphate Kinase (ATP:UDP) (EC 2.7.4.6), encoded by 1168590.3.3090_16.peg.
- AMP + UTP ⇌ ADP + UDP in the cytosol. Uridine triphosphate:AMP phosphotransferase (EC 2.7.4.10), encoded by 1168590.3.2616_17.peg.
- CDP + Reduced thioredoxin → dCDP + H2O + Oxidized thioredoxin in the cytosol. Ribonucleoside-Diphosphate Reductase (CDP) (EC 1.17.4.1), encoded by W9K_RS18445 or W9K_RS18435.
- AMP + dCTP ⇌ ADP + dCDP in the cytosol. adenylate kinase (dCTP), encoded by 1168590.3.2616_17.peg.
- ATP + dCMP ⇌ ADP + dCDP in the cytosol. Cytidylate Kinase (dCMP) (EC 2.7.4.13, 2.7.4.14, 2.7.4.25), encoded by W9K_RS13810.
- ATP + dCDP ⇌ ADP + dCTP in the cytosol. Nucleoside-Diphosphate Kinase (ATP:dCDP) (EC 2.7.4.6), encoded by W9K_RS19405.
- dCTP + H2O + H+ → dUTP + Ammonium in the cytosol. dCTP deaminase (EC 3.5.4.13), encoded by W9K_RS18235.
- AMP + dUTP ⇌ ADP + dUDP in the cytosol. adenylate kinase (dUTP), encoded by 1168590.3.2616_17.peg.
- ATP + dUDP ⇌ ADP + dUTP in the cytosol. Nucleoside-Diphosphate Kinase (ATP:dUDP) (EC 2.7.4.6), encoded by W9K_RS19405.
- ATP + dGMP ⇌ ADP + dGDP in the cytosol. Deoxyguanylate Kinase (dGMP:ATP) (EC 2.7.4.12, 2.7.4.13, 2.7.4.8), encoded by W9K_RS05700.
- AMP + dGTP ⇌ ADP + dGDP in the cytosol. adenylate kinase (dGTP), encoded by 1168590.3.2616_17.peg.
- ATP + dGDP ⇌ ADP + dGTP in the cytosol. Nucleoside-Diphosphate Kinase (ATP:dGDP) (EC 2.7.4.6), encoded by W9K_RS19405.
- Deoxyuridine + phosphate ⇌ 2-Deoxy-D-ribose 1-phosphate + uracil in the cytosol. Deoxyuridine Phosphorylase (EC 2.4.2.1, 2.4.2.2, 2.4.2.3, 2.4.2.4), encoded by W9K_RS04435.
- H2O + Hypoxanthine + NAD+ → H+ + NADH + Xanthine in the cytosol. hypoxanthine dehydrogenase (EC 1.17.1.4), encoded by W9K_RS09650 or W9K_RS09645 or W9K_RS09645.
- phosphate + xanthosine ⇌ alpha-D-Ribose 1-phosphate + Xanthine in the cytosol. Purine-Nucleoside Phosphorylase (Xanthosine) (EC 2.4.2.-, 2.4.2.1), encoded by W9K_RS04435.
- Adenosine + phosphate ⇌ Adenine + alpha-D-Ribose 1-phosphate in the cytosol. Purine-Nucleoside Phosphorylase (Adenosine) (EC 2.4.2.1), encoded by W9K_RS04435.
- H2O + IMP + NAD+ → H+ + NADH + Xanthosine 5-phosphate in the cytosol. IMP Dehydrogenase (EC 1.1.1.205), encoded by 1168590.3.3434_19.peg.
- ATP + L-glutamine + H2O + Xanthosine 5-phosphate → AMP + L-glutamate + GMP + 2 H+ + Diphosphate in the cytosol. GMP Synthase (EC 6.3.5.2), encoded by 1168590.3.198_17.peg.
- ATP + GMP ⇌ ADP + GDP in the cytosol. Guanylate Kinase (GMP:ATP) (EC 2.7.4.8), encoded by W9K_RS05700.
- dATP + GMP ⇌ dADP + GDP in the cytosol. guanylate kinase (GMPdATP) (EC 2.7.4.8), encoded by W9K_RS05700.
- AMP + dATP ⇌ ADP + dADP in the cytosol. adenylate kinase (dATP), encoded by 1168590.3.2616_17.peg.
- ATP + dADP ⇌ ADP + dATP in the cytosol. Nucleoside-Diphosphate Kinase (ATP:dADP) (EC 2.7.4.6), encoded by W9K_RS19405.
- ATP + dAMP(2-) ⇌ ADP + dADP in the cytosol. ATP:AMP Phosphotransferase Ec:2.7.4.11, encoded by W9K_RS17030.
- GMP + H2O → Guanosine + phosphate in the cytosol. 5-Nucleotidase (GMP) (EC 3.1.3.5), encoded by W9K_RS12940.
- H2O + Xanthosine 5-phosphate → phosphate + xanthosine in the cytosol. 5-Nucleotidase (XMP) (EC 3.1.3.5), encoded by W9K_RS12940.
- ATP + GDP ⇌ ADP + GTP in the cytosol. Nucleoside-Diphosphate Kinase (ATP:GDP) (EC 2.7.4.6), encoded by W9K_RS19405.
- dAMP(2-) + H2O → 2-deoxyadenosine + phosphate in the cytosol. 5-Nucleotidase (dAMP) (EC 3.1.3.5, 3.1.3.89), encoded by W9K_RS12940.
- 2-deoxyadenosine + H2O + H+ → Deoxyinosine + Ammonium in the cytosol. Deoxyadenosine Deaminase (EC 3.5.4.4), encoded by W9K_RS18710 or W9K_RS16070.
- AMP + H2O → Adenosine + phosphate in the cytosol. 5-Nucleotidase (AMP) (EC 3.1.3.5), encoded by W9K_RS12940.
- dGMP + H2O → Deoxyguanosine + phosphate in the cytosol. 5-Nucleotidase (dGMP) (EC 3.1.3.5, 3.1.3.89), encoded by W9K_RS12940.
- H2O + Guanosine 3,5-bis(diphosphate) → GDP + Diphosphate in the cytosol. guanosine-3,5-bis(diphosphate) 3-diphosphatase (EC 3.1.7.2), encoded by W9K_RS19135 or W9K_RS05690.
- ADP + Reduced thioredoxin → dADP + H2O + Oxidized thioredoxin in the cytosol. Ribonucleoside-Diphosphate Reductase (ADP) (EC 1.17.4.1), encoded by W9K_RS18445 or W9K_RS18435.
- GDP + Reduced thioredoxin → dGDP + H2O + Oxidized thioredoxin in the cytosol. Ribonucleoside-Diphosphate Reductase (GDP) (EC 1.17.4.1), encoded by W9K_RS18445 or W9K_RS18435.
- Reduced thioredoxin + UDP → dUDP + H2O + Oxidized thioredoxin in the cytosol. Ribonucleoside-Diphosphate Reductase (UDP) (EC 1.17.4.1), encoded by W9K_RS18445 or W9K_RS18435.
- ATP + H+ + sulfate → 5-adenylyl sulfate(2-) + Diphosphate in the cytosol. Sulfate Adenylyltransferase (EC 2.7.7.4), encoded by 1168590.3.2639_9.peg or 1168590.3.2640_10.peg.
- 5-adenylyl sulfate(2-) + ATP → ADP + H+ + Phosphoadenosine phosphosulfate in the cytosol. Adenylyl-Sulfate Kinase (EC 2.7.1.25), encoded by 1168590.3.2639_9.peg.
- dUMP + 5,10-Methylenetetrahydrofolate → 7,8-Dihydrofolate + dTMP in the cytosol. Thymidylate Synthase (EC 2.1.1.45), encoded by 1168590.3.3130_20.peg.
- ATP + dTMP → ADP + dTDP in the cytosol. DTMP Kinase (EC 2.7.4.12, 2.7.4.13, 2.7.4.9), encoded by W9K_RS08620.
- AMP + dTTP ⇌ ADP + dTDP in the cytosol. adenylate kinase (dTTP), encoded by 1168590.3.2616_17.peg.
- ATP + dTDP ⇌ ADP + dTTP in the cytosol. Nucleoside-Diphosphate Kinase (ATP:dTDP) (EC 2.7.4.6), encoded by W9K_RS19405.
- ATP + UMP ⇌ ADP + UDP in the cytosol. UMP Kinase (EC 2.7.4.14, 2.7.4.22, 2.7.4.4), no gene assigned.
- Cytidine + ITP(3-) → CMP + H+ + IDP(3-) in the cytosol. ITPcytidine 5-phosphotransferase (EC 2.7.4.14), encoded by W9K_RS13810.
- ATP + IDP(3-) ⇌ ADP + ITP(3-) in the cytosol. Nucleoside-Diphosphate Kinase (ATP:IDP) (EC 2.7.4.6), encoded by W9K_RS19405.

Subsystem: Nucleotide interconversion